Nucleotide salvage pathway in Yersinia enterocolitica subsp palearctica 556 8265
Subsystem of AGORA2 Yersinia enterocolitica subsp palearctica 556 8265, a genome-scale metabolic model of Yersinia enterocolitica subsp palearctica 556 8265, version 2.01. It holds 4 reactions and 6 genes.

reaction | equation | compartment | EC | gene rule | PMID
Adenine Phosphoribosyltransferase | Adenine + 5-Phospho-alpha-D-ribose 1-diphosphate -> AMP + Diphosphate | cytosol | 2.4.2.7, 2.4.2.8 | WP_005158170.1 or YEPF_RS18060 | -
Guanine Phosphoribosyltransferase | Guanine + 5-Phospho-alpha-D-ribose 1-diphosphate -> GMP + Diphosphate | cytosol | 2.4.2.22, 2.4.2.7, 2.4.2.8 | YEPF_RS08225 or YEPF_RS18590 | -
Hypoxanthine Phosphoribosyltransferase (Hypoxanthine) | Hypoxanthine + 5-Phospho-alpha-D-ribose 1-diphosphate -> IMP + Diphosphate | cytosol | 2.4.2.8 | YEPF_RS08225 | -
uracil phosphoribosyltransferase | 5-Phospho-alpha-D-ribose 1-diphosphate + uracil -> Diphosphate + UMP | cytosol | 2.4.2.9 | unknown gene and (WP_005162121.1 or YEPF_RS19825) | -

Genes: WP_005158170.1, YEPF_RS18060, YEPF_RS08225, YEPF_RS18590, WP_005162121.1, YEPF_RS19825